Lipid Metabolism in an organism or community that the file does not name
Subsystem of SRR9222331.asm1 (Gibbons-Lab/2021_microbiome_course_data), a genome-scale metabolic model of an organism or community that the file does not name. It holds 9 reactions and 5 genes.
The model file names no subsystems; reactions are grouped by the subsystem or pathway that their identifiers have in BiGG, VMH, KEGG or MetaCyc, so a group may be only a fragment of its pathway.

1. BKDA2
   3-Methyl-2-oxobutanoate + Lipoamide → S-(2-Methylpropanoyl)-dihydrolipoamide + CO2  (cytosol)

2. BKDC
   S-(2-Methylpropanoyl)-dihydrolipoamide + CoA + H+ ⇌ Dihydrolipoamide + Isobutyryl-CoA  (cytosol)

3. Glycerate kinase
   ATP + (R)-Glycerate → 3-Phospho-D-glycerate + ADP + H+  (cytosol)
   Genes: k79_111_95

4. Glycerophosphodiester phosphodiesterase (Glycerophosphocholine)
   Sn-Glycero-3-phosphocholine + H2O → Choline + Glycerol 3-phosphate + H+  (extracellular space)
   Genes: k79_121_100 or k79_75_16

5. Glycerophosphodiester phosphodiesterase (Glycerophosphoethanolamine)
   Glycerophosphoglycerol + H2O → Glycerol 3-phosphate + Glycerol + H+  (extracellular space)
   Genes: k79_121_100 or k79_75_16

6. Glycerophosphodiester phosphodiesterase (Glycerophosphoserine)
   Glycerophosphoserine + H2O → Glycerol 3-phosphate + H+ + L-Serine  (extracellular space)
   Genes: k79_121_100 or k79_75_16

7. Glycerophosphodiester phosphodiesterase (Glycerophosphoglycerol)
   Glycerophosphoglycerol [extracellular space] + H2O [cytosol] → Glycerol 3-phosphate [cytosol] + Glycerol [cytosol] + H+ [cytosol]
   Genes: k79_121_100 or k79_75_16

8. Glycerol kinase (reversible)
   ATP + Glycerol → ADP + Glycerol 3-phosphate + H+  (cytosol)
   Genes: k79_40_45

9. NAD diphosphatase, peroxisomal
   H2O + NAD+ ⇌ AMP + NMN + 2 H+  (cytosol)
   Genes: k79_64_38